A KEGG organism pathway
Organism: Bifidobacterium longum NCC2705 (Prokaryotes > Bacteria > Actinomycetota > Bifidobacterium)
The steps and any description are KEGG's general ones. This genome's genes are matched to them by orthology.

Reactions:
* Riboflavin => FMN. ATP + Riboflavin <=> ADP + FMN (R00549, EC 2.7.1.26). Catalysed by riboflavin kinase / FMN adenylyltransferase: ribF (BL1619).
* FMN => FAD. ATP + FMN <=> Diphosphate + FAD (R00161, EC 2.7.7.2). Catalysed by riboflavin kinase / FMN adenylyltransferase: ribF.
* FMN => Reduced FMN. Reduced FMN + NADP+ <=> FMN + NADPH + H+ (R05706, EC 1.5.1.38). Catalysed by FMN reductase (NADPH): possible NADPH-flavin oxidoreductase (BL0139).
* Prenol => Dimethylallyl phosphate. Prenol + ATP <=> Dimethylallyl phosphate + ADP (R12897, EC 2.7.1.-). Catalysed by hydroxyethylthiazole kinase: thiM (BL0115).

This pathway is Riboflavin metabolism - Bifidobacterium longum NCC2705.
KEGG pathway blo00740
Class: Metabolism > Metabolism of cofactors and vitamins
